Carbon metabolism - Streptomyces sp. HP-A2021
KEGG pathway sthp01200
Organism: Streptomyces sp. HP-A2021 (Prokaryotes > Bacteria > Actinomycetota > Streptomyces)
Projected from a reference pathway through KEGG orthologs, so not all of it need apply to this organism.
Only part of this genome's gene assignments is listed here.
Class: Pathway map

Carbon metabolism is the most basic aspect of life. This map presents an overall view of central carbon metabolism, where the number of carbons is shown for each compound denoted by a circle, excluding a cofactor (CoA, CoM, THF, or THMPT) that is replaced by an asterisk. The map contains carbon utilization pathways of glycolysis (map00010), pentose phosphate pathway (map00030), and citrate cycle (map00020), and six known carbon fixation pathways (map00710 and map00720) as well as some pathways of methane metabolism (map00680). The six carbon fixation pathways are: (1) reductive pentose phosphate cycle (Calvin cycle) in plants and cyanobacteria that perform oxygenic photosynthesis, (2) reductive citrate cycle in photosynthetic green sulfur bacteria and some chemolithoautotrophs, (3) 3-hydroxypropionate bi-cycle in photosynthetic green nonsulfur bacteria, two variants of 4-hydroxybutyrate pathways in Crenarchaeota called (4) hydroxypropionate-hydroxybutyrate cycle and (5) dicarboxylate-hydroxybutyrate cycle, and (6) reductive acetyl-CoA pathway in methanogenic bacteria.

Glycolysis (Embden-Meyerhof pathway), glucose => pyruvate (module M00001, complete in this genome):
(1) alpha-D-Glucose => alpha-D-Glucose 6-phosphate. ATP + alpha-D-Glucose <=> ADP + alpha-D-Glucose 6-phosphate (R01786, EC 2.7.1.2). Catalysed by glucokinase: MQE23_24650. Alternatively: Polyphosphate + alpha-D-Glucose <=> Polyphosphate + alpha-D-Glucose 6-phosphate (R02189, EC 2.7.1.63). Catalysed by polyphosphate glucokinase: MQE23_16090.
(2) alpha-D-Glucose 6-phosphate <=> D-Fructose 6-phosphate (R13199, EC 5.3.1.9). Catalysed by glucose-6-phosphate isomerase: pgi (MQE23_07845), pgi (MQE23_33555).
(3) D-Fructose 6-phosphate => D-Fructose 1,6-bisphosphate. Reaction R00756 or R05805.
(4) D-Fructose 1,6-bisphosphate <=> Glycerone phosphate + D-Glyceraldehyde 3-phosphate. Reaction R01068.
(5) Glycerone phosphate <=> D-Glyceraldehyde 3-phosphate. D-Glyceraldehyde 3-phosphate <=> Glycerone phosphate (R01015, EC 5.3.1.1). Catalysed by triosephosphate isomerase (TIM): tpiA (MQE23_33535).
(6) D-Glyceraldehyde 3-phosphate <=> 3-Phospho-D-glyceroyl phosphate. D-Glyceraldehyde 3-phosphate + Orthophosphate + NAD+ <=> 3-Phospho-D-glyceroyl phosphate + NADH + H+ (R01061, EC 1.2.1.12). Catalysed by glyceraldehyde 3-phosphate dehydrogenase (phosphorylating): gap (MQE23_40985).
(7) 3-Phospho-D-glyceroyl phosphate <=> 3-Phospho-D-glycerate. Reaction R01512.
(8) 3-Phospho-D-glycerate <=> 2-Phospho-D-glycerate. Reaction R01518.
(9) 2-Phospho-D-glycerate <=> Phosphoenolpyruvate. Reaction R00658.
(10) Phosphoenolpyruvate => Pyruvate. ATP + Pyruvate <=> ADP + Phosphoenolpyruvate (R00200, EC 2.7.1.40). Catalysed by pyruvate kinase: pyk (MQE23_14305), pyk (MQE23_33065).

Pentose phosphate pathway, oxidative phase, glucose-6P => ribulose-5P (module M00006, complete in this genome):
(1) beta-D-Glucose 6-phosphate => D-Glucono-1,5-lactone 6-phosphate. beta-D-Glucose 6-phosphate + NADP+ <=> D-Glucono-1,5-lactone 6-phosphate + NADPH + H+ (R02736, EC 1.1.1.363, 1.1.1.49). Catalysed by glucose-6-phosphate 1-dehydrogenase: zwf (MQE23_07835), zwf (MQE23_33615). Alternatively: beta-D-Glucose 6-phosphate + NAD+ <=> D-Glucono-1,5-lactone 6-phosphate + NADH + H+ (R10907, EC 1.1.1.363). Catalysed by glucose-6-phosphate 1-dehydrogenase: zwf.
(2) D-Glucono-1,5-lactone 6-phosphate => 6-Phospho-D-gluconate. D-Glucono-1,5-lactone 6-phosphate + H2O <=> 6-Phospho-D-gluconate (R02035, EC 3.1.1.31). Catalysed by 6-phosphogluconolactonase: pgl (MQE23_33605).
(3) 6-Phospho-D-gluconate => D-Ribulose 5-phosphate. 6-Phospho-D-gluconate + NADP+ <=> D-Ribulose 5-phosphate + CO2 + NADPH + H+ (R01528, EC 1.1.1.44). Catalysed by 6-phosphogluconate dehydrogenase: gndA (MQE23_06245), gnd (MQE23_07850), gnd (MQE23_22450). Alternatively: 6-Phospho-D-gluconate + NAD+ <=> D-Ribulose 5-phosphate + CO2 + NADH + H+ (R10221, EC 1.1.1.343). Catalysed by 6-phosphogluconate dehydrogenase: gndA, gnd.

Pentose phosphate pathway, non-oxidative phase, fructose-6P => ribose-5P (module M00007, complete in this genome):
(1) D-Fructose 6-phosphate + D-Glyceraldehyde 3-phosphate <=> D-Erythrose 4-phosphate + D-Xylulose 5-phosphate (R01067, EC 2.2.1.1). Catalysed by transketolase: MQE23_09020.
(2) D-Erythrose 4-phosphate + D-Fructose 6-phosphate <=> Sedoheptulose 7-phosphate + D-Glyceraldehyde 3-phosphate. Sedoheptulose 7-phosphate + D-Glyceraldehyde 3-phosphate <=> D-Erythrose 4-phosphate + D-Fructose 6-phosphate (R08575, EC 2.2.1.2). Catalysed by transaldolase: tal (MQE23_07830), tal (MQE23_33620).
(3) Sedoheptulose 7-phosphate + D-Glyceraldehyde 3-phosphate <=> D-Ribose 5-phosphate + D-Xylulose 5-phosphate (R01641, EC 2.2.1.1). Catalysed by transketolase: MQE23_09020.
(4) D-Xylulose 5-phosphate <=> D-Ribulose 5-phosphate. Reaction R01529.
(5) D-Ribulose 5-phosphate <=> D-Ribose 5-phosphate. D-Ribose 5-phosphate <=> D-Ribulose 5-phosphate (R01056, EC 5.3.1.6). Catalysed by ribose 5-phosphate isomerase B: MQE23_29435.

Citrate cycle, first carbon oxidation, oxaloacetate => 2-oxoglutarate (module M00010, complete in this genome):
(1) Oxaloacetate + Acetyl-CoA <=> Citrate. Citrate + CoA <=> Acetyl-CoA + H2O + Oxaloacetate (R00351, EC 2.3.3.1). Catalysed by citrate synthase: MQE23_25080.
(2) Citrate => Isocitrate. Reaction R01325 then R01900 or R01324.
(3) Isocitrate => 2-Oxoglutarate. Isocitrate + NADP+ <=> Oxalosuccinate + NADPH + H+ (R01899, EC 1.1.1.42). Catalysed by isocitrate dehydrogenase: MQE23_06660. Then: Oxalosuccinate <=> 2-Oxoglutarate + CO2 (R00268, EC 1.1.1.42). Catalysed by isocitrate dehydrogenase: MQE23_06660. Alternatively: Isocitrate + NADP+ <=> 2-Oxoglutarate + CO2 + NADPH + H+ (R00267, EC 1.1.1.42). Catalysed by isocitrate dehydrogenase: MQE23_06660.

Glycine cleavage system (module M00621, partly present):
(1) Glycine + Lipoylprotein => [Protein]-S8-aminomethyldihydrolipoyllysine + CO2. Reaction R03425.
(2) [Protein]-S8-aminomethyldihydrolipoyllysine + Tetrahydrofolate <=> Dihydrolipoylprotein + 5,10-Methylenetetrahydrofolate + Ammonia (R04125, EC 2.1.2.10). Catalysed by glycine cleavage system T protein (aminomethyltransferase): gcvT (MQE23_13935).
(3) Dihydrolipoylprotein => Lipoylprotein. Dihydrolipoylprotein + NAD+ <=> Lipoylprotein + NADH + H+ (R03815, EC 1.8.1.4). Catalysed by dihydrolipoyl dehydrogenase: lpdA (MQE23_02580), lpdA (MQE23_10730), lpdA (MQE23_32120).
(4) From the substrate of step 2: Glycine + Tetrahydrofolate => Ammonia + 5,10-Methylenetetrahydrofolate. Glycine + Tetrahydrofolate + NAD+ <=> 5,10-Methylenetetrahydrofolate + Ammonia + CO2 + NADH + H+ (R01221, EC 1.4.1.27). Catalysed by dihydrolipoyl dehydrogenase: lpdA; glycine cleavage system T protein (aminomethyltransferase): gcvT; glycine cleavage system H protein: gcvH (MQE23_13940).

Serine biosynthesis, glycerate-3P => serine (module M00020, partly present):
(1) 3-Phospho-D-glycerate => 3-Phosphonooxypyruvate. Reaction R01513.
(2) 3-Phosphonooxypyruvate => O-Phospho-L-serine. O-Phospho-L-serine + 2-Oxoglutarate <=> 3-Phosphonooxypyruvate + L-Glutamate (R04173, EC 2.6.1.52). Catalysed by phosphoserine aminotransferase: serC (MQE23_24995).
(3) O-Phospho-L-serine => L-Serine. O-Phospho-L-serine + H2O <=> L-Serine + Orthophosphate (R00582, EC 3.1.3.3). Catalysed by phosphoserine phosphatase: serB (MQE23_34425).

C4-dicarboxylic acid cycle, NADP - malic enzyme type (module M00172, partly present):
(1) Phosphoenolpyruvate => Oxaloacetate. Orthophosphate + Oxaloacetate <=> H2O + Phosphoenolpyruvate + CO2 (R00345, EC 4.1.1.31). Catalysed by phosphoenolpyruvate carboxylase: ppc (MQE23_26330).
(2) Oxaloacetate <=> (S)-Malate. Reaction R00343.
(3) (S)-Malate <=> Pyruvate + CO2. Reaction R00216.
(4) Pyruvate => Phosphoenolpyruvate. ATP + Pyruvate + Orthophosphate <=> AMP + Phosphoenolpyruvate + Diphosphate (R00206, EC 2.7.9.1). Catalysed by pyruvate, orthophosphate dikinase: ppdK (MQE23_30260).

Further reactions:
  (R)-Methylmalonyl-CoA <=> Succinyl-CoA (R00833, EC 5.4.99.2). Catalysed by methylmalonyl-CoA mutase, N-terminal domain: MQE23_17000.
  Succinate <=> Succinyl-CoA. ATP + Succinate + CoA <=> ADP + Orthophosphate + Succinyl-CoA (R00405, EC 6.2.1.5). Catalysed by succinyl-CoA synthetase alpha subunit: sucD (MQE23_08065), sucD (MQE23_17345); succinyl-CoA synthetase beta subunit: sucC (MQE23_08070), sucC (MQE23_17350).
  D-Fructose 1,6-bisphosphate => D-Fructose 6-phosphate. D-Fructose 1,6-bisphosphate + H2O <=> D-Fructose 6-phosphate + Orthophosphate (R00762, EC 3.1.3.11). Catalysed by fructose-1,6-bisphosphatase II: glpX (MQE23_16120).
  Acetyl phosphate <=> Acetyl-CoA. Acetyl-CoA + Orthophosphate <=> CoA + Acetyl phosphate (R00230, EC 2.3.1.8). Catalysed by phosphate acetyltransferase: pta (MQE23_14295).
  5,10-Methylenetetrahydrofolate => 5-Methyltetrahydrofolate. 5-Methyltetrahydrofolate + NAD+ <=> 5,10-Methylenetetrahydrofolate + NADH + H+ (R07168, EC 1.5.1.54). Catalysed by methylenetetrahydrofolate reductase (NADH): metF (MQE23_32535).
  3-Oxopropanoate => Acetyl-CoA. 3-Oxopropanoate + CoA + NAD+ <=> Acetyl-CoA + CO2 + NADH + H+ (R00705, EC 1.2.1.18, 1.2.1.27). Catalysed by malonate-semialdehyde dehydrogenase (acetylating) / methylmalonate-semialdehyde dehydrogenase: mmsA (MQE23_28710).
  3-Oxopropanoate => Acetyl-CoA. 3-Oxopropanoate + CoA + NADP+ <=> Acetyl-CoA + CO2 + NADPH + H+ (R00706, EC 1.2.1.18). Catalysed by malonate-semialdehyde dehydrogenase (acetylating) / methylmalonate-semialdehyde dehydrogenase: mmsA.
  2-Dehydro-3-deoxy-6-phospho-D-gluconate <=> D-Glyceraldehyde 3-phosphate + Pyruvate (R05605, EC 4.1.2.14). Catalysed by 2-dehydro-3-deoxyphosphogluconate aldolase / (4S)-4-hydroxy-2-oxoglutarate aldolase: eda (MQE23_31415).
  Pyruvate => Acetyl-CoA. Pyruvate + CoA + NAD+ <=> Acetyl-CoA + CO2 + NADH + H+ (R00209, EC 1.2.1.104). Catalysed by pyruvate dehydrogenase E1 component: aceE (MQE23_30960), aceE (MQE23_32105); dihydrolipoyl dehydrogenase: lpdA; pyruvate dehydrogenase E2 component (dihydrolipoyllysine-residue acetyltransferase): sucB (MQE23_32115).
  Crotonoyl-CoA => Butanoyl-CoA. Butanoyl-CoA + NADP+ <=> Crotonoyl-CoA + NADPH + H+ (R09738, EC 1.3.1.86). Catalysed by crotonyl-CoA reductase: ccrA (MQE23_09185), ccrA (MQE23_16035).
  2-Oxoglutarate => Succinyl-CoA. 2-Oxoglutarate + CoA + NAD+ <=> Succinyl-CoA + CO2 + NADH + H+ (R08549, EC 1.2.1.105). Catalysed by dihydrolipoyl dehydrogenase: lpdA.
  alpha-D-Glucose 6-phosphate <=> beta-D-Fructose 6-phosphate (R02740, EC 5.3.1.9). Catalysed by glucose-6-phosphate isomerase: pgi.
  L-Serine => Ammonia + Pyruvate. L-Serine <=> Pyruvate + Ammonia (R00220, EC 4.3.1.19). Catalysed by threonine dehydratase: ilvA (MQE23_16620).

Modules complete in this genome:
  Citrate cycle, first carbon oxidation, oxaloacetate => 2-oxoglutarate (M00010)
  Citrate cycle, second carbon oxidation, 2-oxoglutarate => oxaloacetate (M00011)
  Pentose phosphate pathway, oxidative phase, glucose-6P => ribulose-5P (M00006)
  Glycolysis (Embden-Meyerhof pathway), glucose => pyruvate (M00001)
  Pentose phosphate pathway, non-oxidative phase, fructose-6P => ribose-5P (M00007)
  Phosphate acetyltransferase-acetate kinase pathway, acetyl-CoA => acetate (M00579)
  Pyruvate oxidation, pyruvate => acetyl-CoA (M00307)
